One subsystem of SRR9275361.asm1 (Gibbons-Lab/2021_microbiome_course_data), a genome-scale metabolic model of an organism or community that the file does not name: 7 reactions and 12 genes.
The model file names no subsystems; reactions are grouped by the subsystem or pathway that their identifiers have in BiGG, VMH, KEGG or MetaCyc, so a group may be only a fragment of its pathway.

1. Alanine racemase, EC 5.1.1.1
   L-Alanine <-> D-Alanine  (cytosol)
   Genes: k141_6_9 or k141_82_25
   Rhea 20249, 20250; KEGG R00401; MetaNetX MNXR95693

2. L-alanine transaminase, EC 2.6.1.2
   2-Oxoglutarate + L-Alanine <-> L-Glutamate + Pyruvate  (cytosol)
   Genes: k141_16_67 or k141_19_3 or k141_37_51 or k141_46_4
   Rhea 19453, 19454; KEGG R00258; MetaNetX MNXR95698

3. Aspartate transaminase, EC 2.6.1.1
   2-Oxoglutarate + L-Aspartate <-> L-Glutamate + Oxaloacetate  (cytosol)
   Genes: k141_16_67 or k141_21_13 or k141_37_51 or k141_46_4 or k141_67_5
   Rhea 21824, 21825; KEGG R00355; MetaNetX MNXR96079

4. L-asparaginase, EC 3.5.1.1, 3.5.1.38, 3.5.5.4
   L-Asparagine + H2O -> L-Aspartate + Ammonium  (cytosol)
   Genes: k141_24_6 or k141_6_17
   Rhea 21016, 21017; KEGG R00485; MetaNetX MNXR96056

5. Asparagine synthase (glutamine-hydrolysing), EC 6.3.5.4
   L-Aspartate + ATP + L-Glutamine + H2O -> AMP + L-Asparagine + L-Glutamate + H+ + Diphosphate  (cytosol)
   Genes: k141_24_6
   Rhea 12228, 12229; KEGG R00578; MetaNetX MNXR96059

6. L-aspartate oxidase, EC 1.4.3.16, 1.4.3.2
   L-Aspartate + H2O + O2 -> Hydrogen peroxide + Ammonium + Oxaloacetate  (cytosol)
   Genes: k141_71_52
   Rhea 19025, 19026; KEGG R00357; MetaNetX MNXR96088

7. L-aspartase, EC 4.3.1.1
   L-Aspartate -> Fumarate + Ammonium  (cytosol)
   Genes: k141_59_65
   Rhea 16601, 16602; KEGG R00490; MetaNetX MNXR96099

Subsystem: Alanine and Aspartate Metabolism